# Cardiolipin Biosynthesis CL(i-12:0/18:0/i-18:0/19:0) (SMP0320330)

Organism: Mus musculus
Category: Metabolite Pathway / Metabolic

## Summary
Cardiolipin (CL) is an important component of the inner mitochondrial membrane where it constitutes about 20% of the total lipid composition. It is essential for the optimal function of numerous enzymes that are involved in mitochondrial energy metabolism (Wikipedia). Cardiolipin biosynthesis occurs mainly in the mitochondria, but there also exists an alternative synthesis route for CDP-diacylglycerol that takes place in the endoplasmic reticulum. This second route may supplement this pathway. All membrane-localized enzymes are coloured dark green in the image. First, dihydroxyacetone phosphate (or glycerone phosphate) from glycolysis is used by the cytosolic enzyme glycerol-3-phosphate dehydrogenase [NAD(+)] to synthesize sn-glycerol 3-phosphate. Second, the mitochondrial outer membrane enzyme glycerol-3-phosphate acyltransferase esterifies an acyl-group to the sn-1 position of sn-glycerol 3-phosphate to form 1-acyl-sn-glycerol 3-phosphate (lysophosphatidic acid or LPA). Third, the enzyme 1-acyl-sn-glycerol-3-phosphate acyltransferase converts LPA into phosphatidic acid (PA or 1,2-diacyl-sn-glycerol 3-phosphate) by esterifying an acyl-group to the sn-2 position of the glycerol backbone. PA is then transferred to the inner mitochondrial membrane to continue cardiolipin synthesis. Fourth, magnesium-dependent phosphatidate cytidylyltransferase catalyzes the conversion of PA into CDP-diacylglycerol. Fifth, CDP-diacylglycerol--glycerol-3-phosphate 3-phosphatidyltransferase synthesizes phosphatidylglycerophosphate (PGP). Sixth, phosphatidylglycerophosphatase and protein-tyrosine phosphatase dephosphorylates PGP to form phosphatidylglycerol (PG). Last, cardiolipin synthase catalyzes the synthesis of cardiolipin by transferring a phosphatidyl group from a second CDP-diacylglycerol to PG. It requires a divalent metal cation cofactor.

## References
PMID 3027100, PMID 3755721, PMID 3015943, PMID 1721057, PMID 16682971, PMID 16141072